One subsystem of 912594.4 (emmamglass/ProbioticsAndWomensHealth), a genome-scale metabolic model of Mycolicibacterium iranicum: 13 reactions and 21 genes.
The model file names no subsystems; reactions are grouped by the subsystem or pathway that their identifiers have in BiGG, VMH, KEGG or MetaCyc, so a group may be only a fragment of its pathway.
Gene identifiers with a prefix, such as caba:SBC2_75270, appear to be sequence matches in KEGG and can belong to other species.

1. Complex_II, EC 1.3.5.1
   Succinate + Q <-> Fumarate + QH2  (cytosol)
   Genes: caba:SBC2_75270 or mva:Mvan_1586 or mva:Mvan_1587 or mva:Mvan_1589 or mgi:Mflv_0395 or psuu:Psuf_058730 or mva:Mvan_1588 or mgi:Mflv_0394

2. Fumarate Hydratase, EC 4.2.1.2
   L-Malate <-> H2O + Fumarate  (cytosol)
   Genes: ccv:CCV52592_0433 or mva:Mvan_4649

3. Pyruvic Carboxylase, EC 6.4.1.1
   ATP + Pyruvate + H2CO3 -> ADP + Phosphate + Oxaloacetate + H+  (cytosol)
   Genes: mgi:Mflv_4198

4. Citrate Synthase, EC 2.3.3.1, 2.3.3.16, 2.3.3.3
   H2O + Acetyl-CoA + Oxaloacetate -> CoA + H+ + Citrate  (cytosol)
   Genes: mauu:NCTC10437_04751 or mva:Mvan_5025

5. Aconitate Hydratase, EC 4.2.1.3, 4.2.1.4
   Citrate <-> H2O + cis-Aconitate  (cytosol)
   Genes: mva:Mvan_2745

6. Aconitate Hydratase, Cytoplasmic, Putative / Citrate Hydro-Lyase/Aconitase, Putative, EC 4.2.1.3
   cis-Aconitate + H2O <-> Isocitrate  (cytosol)
   Genes: mva:Mvan_2745

7. Isocitrate:Nadp+ Oxidoreductase, EC 1.1.1.42
   NADP + Isocitrate <-> NADPH + H+ + Oxalosuccinate  (cytosol)
   Genes: mauu:NCTC10437_03078

8. IDH (ambiguous), EC 1.1.1.42, 4.1.1.-
   Oxalosuccinate + H+ -> CO2 + 2-Oxoglutarate  (cytosol)
   Genes: mauu:NCTC10437_03078

9. 2-Oxoglutarate Dehydrogenase E1 Component, Putative / Oxoglutarate Decarboxylase, Putative / Alpha-Ketoglutaric Dehydrogenase, Putative, EC 1.2.4.2
   2-Oxoglutarate + TPP + H+ -> 3-Carboxy-1-hydroxypropyl-ThPP + CO2  (cytosol)
   Genes: bsd:BLASA_3982

10. 2-oxoglutarate dehydrogenase E1 component, putative / oxoglutarate decarboxylase, putative / alpha-ketoglutaric dehydrogenase, putative, EC 1.2.4.2
   3-Carboxy-1-hydroxypropyl-ThPP + Enzyme N6-(lipoyl)lysine <-> TPP + S-Succinyldihydrolipoamide-E  (cytosol)
   Genes: bsd:BLASA_3982

11. 2-oxoacid dehydrogenase family protein, EC 2.3.1.61
   Dihydrolipoamide-E + Succinyl-CoA <-> S-Succinyldihydrolipoamide-E + CoA  (cytosol)
   Genes: aym:YM304_29650 or mgi:Mflv_2935

12. Malate Dehydrogenase (Nad), EC 1.1.1.299, 1.1.1.37
   NAD + L-Malate <-> NADH + Oxaloacetate + H+  (cytosol)
   Genes: mgi:Mflv_3339

13. Succinate Thiokinase, EC 6.2.1.5
   ATP + CoA + Succinate <-> ADP + Phosphate + Succinyl-CoA  (cytosol)
   Genes: mauu:NCTC10437_04586 or mgi:Mflv_1865

Subsystem: Citrate cycle (TCA cycle)